Biosynthesis of secondary metabolites - Enterobacter sichuanensis (part 2 of 3)
KEGG pathway esh01110
Organism: Enterobacter sichuanensis (Prokaryotes > Bacteria > Enterobacteria > Enterobacter)
The steps and any description are KEGG's general ones. This genome's genes are matched to them by orthology.

Pantothenate biosynthesis, valine/L-aspartate => pantothenate (module M00119, complete in this genome)
(2) 3-Methyl-2-oxobutanoic acid <=> 2-Dehydropantoate. 5,10-Methylenetetrahydrofolate + 3-Methyl-2-oxobutanoic acid + H2O <=> Tetrahydrofolate + 2-Dehydropantoate (R01226, EC 2.1.2.11). Catalysed by 3-methyl-2-oxobutanoate hydroxymethyltransferase: panB (C1N69_03800).
(3) 2-Dehydropantoate <=> (R)-Pantoate. (R)-Pantoate + NADP+ <=> 2-Dehydropantoate + NADPH + H+ (R02472, EC 1.1.1.169). Catalysed by 2-dehydropantoate 2-reductase: C1N69_04885, C1N69_05545.
(4) New starting compound: L-Aspartate <=> beta-Alanine. L-Aspartate <=> beta-Alanine + CO2 (R00489, EC 4.1.1.11). Catalysed by aspartate 1-decarboxylase: panD (C1N69_03790).
(5) (R)-Pantoate + beta-Alanine <=> Pantothenate. ATP + (R)-Pantoate + beta-Alanine <=> AMP + Diphosphate + Pantothenate (R02473, EC 6.3.2.1). Catalysed by pantoate--beta-alanine ligase: C1N69_03795.

Leucine biosynthesis, 2-oxoisovalerate => 2-oxoisocaproate (module M00432, complete in this genome)
(1) 3-Methyl-2-oxobutanoic acid + Acetyl-CoA <=> alpha-Isopropylmalate. alpha-Isopropylmalate + CoA <=> Acetyl-CoA + 3-Methyl-2-oxobutanoic acid + H2O (R01213, EC 2.3.3.13). Catalysed by 2-isopropylmalate synthase: C1N69_03465, leuA (C1N69_17825).
(2) alpha-Isopropylmalate <=> (2R,3S)-3-Isopropylmalate. alpha-Isopropylmalate <=> 2-Isopropylmaleate + H2O (R03968, EC 4.2.1.33). Catalysed by 3-isopropylmalate/(R)-2-methylmalate dehydratase large subunit: leuC (C1N69_03455); 3-isopropylmalate/(R)-2-methylmalate dehydratase small subunit: leuD (C1N69_03450). Then: (2R,3S)-3-Isopropylmalate <=> 2-Isopropylmaleate + H2O (R04001, EC 4.2.1.33). Catalysed by 3-isopropylmalate/(R)-2-methylmalate dehydratase large subunit: leuC; 3-isopropylmalate/(R)-2-methylmalate dehydratase small subunit: leuD.
(3) (2R,3S)-3-Isopropylmalate => 4-Methyl-2-oxopentanoate. (2R,3S)-3-Isopropylmalate + NAD+ <=> (2S)-2-Isopropyl-3-oxosuccinate + NADH + H+ (R04426, EC 1.1.1.85). Catalysed by 3-isopropylmalate dehydrogenase: leuB (C1N69_03460). Then: 4-Methyl-2-oxopentanoate + CO2 <=> (2S)-2-Isopropyl-3-oxosuccinate (R01652). Non-enzymatic.

Aerobactin biosynthesis, lysine => aerobactin (module M00918, complete in this genome)
(1) L-Lysine <=> N6-Hydroxy-L-lysine. L-Lysine + Oxygen + NADPH + H+ <=> N6-Hydroxy-L-lysine + NADP+ + H2O (R00448, EC 1.14.13.59). Catalysed by lysine N6-hydroxylase: C1N69_14700.
(2) N6-Hydroxy-L-lysine <=> N6-Acetyl-N6-hydroxy-L-lysine. Acetyl-CoA + N6-Hydroxy-L-lysine <=> CoA + N6-Acetyl-N6-hydroxy-L-lysine (R03168, EC 2.3.1.102). Catalysed by acetyl CoA:N6-hydroxylysine acetyl transferase: C1N69_14690.
(3) N6-Acetyl-N6-hydroxy-L-lysine + Citrate <=> N2-Citryl-N6-acetyl-N6-hydroxy-L-lysine. Citrate + N6-Acetyl-N6-hydroxy-L-lysine + ATP <=> N2-Citryl-N6-acetyl-N6-hydroxy-L-lysine + AMP + Diphosphate (R10090, EC 6.3.2.38). Catalysed by N2-citryl-N6-acetyl-N6-hydroxylysine synthase: C1N69_14685.
(4) N2-Citryl-N6-acetyl-N6-hydroxy-L-lysine <=> Aerobactin. N2-Citryl-N6-acetyl-N6-hydroxy-L-lysine + N6-Acetyl-N6-hydroxy-L-lysine + ATP <=> Aerobactin + AMP + Diphosphate (R10091, EC 6.3.2.39). Catalysed by aerobactin synthase: C1N69_14695.

Phenylalanine biosynthesis, chorismate => phenylpyruvate => phenylalanine (module M00024, complete in this genome)
(1) Chorismate <=> Prephenate (R01715, EC 5.4.99.5). Catalysed by chorismate mutase: C1N69_14665; chorismate mutase / prephenate dehydratase: pheA (C1N69_17210); chorismate mutase / prephenate dehydrogenase: tyrA (C1N69_17220).
(2) Prephenate <=> Phenylpyruvate. Prephenate <=> Phenylpyruvate + H2O + CO2 (R01373, EC 4.2.1.51). Catalysed by chorismate mutase / prephenate dehydratase: pheA.
(3) Phenylpyruvate <=> L-Phenylalanine. L-Phenylalanine + 2-Oxoglutarate <=> Phenylpyruvate + L-Glutamate (R00694, EC 2.6.1.1, 2.6.1.57, 2.6.1.9). Catalysed by aspartate aminotransferase: C1N69_07595; histidinol-phosphate aminotransferase: C1N69_14840; aromatic-amino-acid transaminase: C1N69_01550.

Cysteine biosynthesis, serine => cysteine (module M00021, complete in this genome)
(1) L-Serine <=> O-Acetyl-L-serine. L-Serine + Acetyl-CoA <=> O-Acetyl-L-serine + CoA (R00586, EC 2.3.1.30). Catalysed by serine O-acetyltransferase: C1N69_00630.
(2) O-Acetyl-L-serine + Hydrogen sulfide <=> L-Cysteine. O-Acetyl-L-serine + Hydrogen sulfide <=> L-Cysteine + Acetate (R00897, EC 2.5.1.47). Catalysed by cysteine synthase: C1N69_05000, cysK (C1N69_16345).

C10-C20 isoprenoid biosynthesis, bacteria (module M00364, complete in this genome)
(1) Dimethylallyl diphosphate + Isopentenyl diphosphate <=> Geranyl diphosphate. Dimethylallyl diphosphate + Isopentenyl diphosphate <=> Diphosphate + Geranyl diphosphate (R01658, EC 2.5.1.1). Catalysed by farnesyl diphosphate synthase: C1N69_04865.
(2) Geranyl diphosphate + Isopentenyl diphosphate <=> trans,trans-Farnesyl diphosphate. Geranyl diphosphate + Isopentenyl diphosphate <=> Diphosphate + trans,trans-Farnesyl diphosphate (R02003, EC 2.5.1.10). Catalysed by farnesyl diphosphate synthase: C1N69_04865.
(3) trans,trans-Farnesyl diphosphate + Isopentenyl diphosphate <=> Geranylgeranyl diphosphate. Reaction R02061. No gene is listed for this step.

Lysine biosynthesis, DAP aminotransferase pathway, aspartate => lysine (module M00527, partly present)
(1) L-Aspartate <=> 4-Phospho-L-aspartate. Reaction R00480 (C1N69_01250, C1N69_03185, metL), as in step 1 of module M00018.
(2) 4-Phospho-L-aspartate <=> L-Aspartate 4-semialdehyde. Reaction R02291 (asd), as in step 2 of module M00018.
(3) L-Aspartate 4-semialdehyde <=> (2S,4S)-4-Hydroxy-2,3,4,5-tetrahydrodipicolinate. L-Aspartate 4-semialdehyde + Pyruvate <=> (2S,4S)-4-Hydroxy-2,3,4,5-tetrahydrodipicolinate + H2O (R10147, EC 4.3.3.7). Catalysed by 4-hydroxy-tetrahydrodipicolinate synthase: C1N69_16525.
(4) (2S,4S)-4-Hydroxy-2,3,4,5-tetrahydrodipicolinate <=> 2,3,4,5-Tetrahydrodipicolinate. 2,3,4,5-Tetrahydrodipicolinate + NAD+ + H2O <=> (2S,4S)-4-Hydroxy-2,3,4,5-tetrahydrodipicolinate + NADH + H+ (R04198, EC 1.17.1.8). Catalysed by 4-hydroxy-tetrahydrodipicolinate reductase: C1N69_03295. Alternatively: 2,3,4,5-Tetrahydrodipicolinate + NADP+ + H2O <=> (2S,4S)-4-Hydroxy-2,3,4,5-tetrahydrodipicolinate + NADPH + H+ (R04199, EC 1.17.1.8). Catalysed by 4-hydroxy-tetrahydrodipicolinate reductase: C1N69_03295.
(5) 2,3,4,5-Tetrahydrodipicolinate <=> LL-2,6-Diaminoheptanedioate. Reaction R07613. No gene is listed for this step.
(6) LL-2,6-Diaminoheptanedioate <=> meso-2,6-Diaminoheptanedioate (R02735, EC 5.1.1.7). Catalysed by diaminopimelate epimerase: C1N69_22115.
(7) meso-2,6-Diaminoheptanedioate <=> L-Lysine. meso-2,6-Diaminoheptanedioate <=> L-Lysine + CO2 (R00451, EC 4.1.1.20). Catalysed by diaminopimelate decarboxylase: C1N69_18585.

Ornithine-ammonia cycle (module M00978, partly present)
(1) Ammonia <=> L-Glutamine. ATP + L-Glutamate + Ammonia <=> ADP + Orthophosphate + L-Glutamine (R00253, EC 6.3.1.2). Catalysed by glutamine synthetase: glnA (C1N69_22730).
(2) L-Glutamine <=> Carbamoyl phosphate. 2 ATP + L-Glutamine + HCO3- + H2O <=> 2 ADP + Orthophosphate + L-Glutamate + Carbamoyl phosphate (R00575, EC 6.3.5.5). Catalysed by carbamoyl-phosphate synthase large subunit: carB (C1N69_03305); carbamoyl-phosphate synthase small subunit: C1N69_03300.
(3) Carbamoyl phosphate <=> L-Citrulline. Carbamoyl phosphate + L-Ornithine <=> Orthophosphate + L-Citrulline (R01398, EC 2.1.3.3). Catalysed by ornithine carbamoyltransferase: argF (C1N69_02540), argF (C1N69_02580).
(4) L-Citrulline <=> N-(L-Arginino)succinate. ATP + L-Citrulline + L-Aspartate <=> AMP + Diphosphate + N-(L-Arginino)succinate (R01954, EC 6.3.4.5). Catalysed by argininosuccinate synthase: C1N69_20280.
(5) N-(L-Arginino)succinate <=> L-Arginine. N-(L-Arginino)succinate <=> Fumarate + L-Arginine (R01086, EC 4.3.2.1). Catalysed by argininosuccinate lyase: C1N69_22405.
(6) L-Arginine <=> CO2 + Ammonia. Reaction R13308. No gene is listed for this step.

dTDP-L-Rha biosynthesis, Glc-1P => dTDP-L-Rha (module M00793, partly present)
(1) D-Glucose 1-phosphate <=> dTDP-glucose. dTTP + D-Glucose 1-phosphate <=> Diphosphate + dTDP-glucose (R02328, EC 2.7.7.24). Catalysed by glucose-1-phosphate thymidylyltransferase: rfbA (C1N69_14935).
(2) dTDP-glucose <=> dTDP-4-oxo-6-deoxy-D-glucose. dTDP-glucose <=> dTDP-4-oxo-6-deoxy-D-glucose + H2O (R06513, EC 4.2.1.46). Catalysed by dTDP-glucose 4,6-dehydratase: rfbB (C1N69_14940).
(3) dTDP-4-oxo-6-deoxy-D-glucose <=> dTDP-4-dehydro-beta-L-rhamnose. Reaction R06514. No gene is listed for this step.
(4) dTDP-4-dehydro-beta-L-rhamnose <=> dTDP-L-rhamnose. Reaction R02777. No gene is listed for this step.

Further reactions
3-Oxo-OPC8-CoA <=> OPC6-CoA. OPC6-CoA + Acetyl-CoA <=> CoA + 3-Oxo-OPC8-CoA (R07891, EC 2.3.1.16). Catalysed by acetyl-CoA acyltransferase: fadI (C1N69_16115), fadA (C1N69_21955).
3-Oxo-OPC6-CoA <=> OPC4-CoA. OPC4-CoA + Acetyl-CoA <=> CoA + 3-Oxo-OPC6-CoA (R07895, EC 2.3.1.16). Catalysed by acetyl-CoA acyltransferase: fadI, fadA.
3-Oxo-OPC4-CoA <=> (+)-7-Isojasmonic acid CoA. (+)-7-Isojasmonic acid CoA + Acetyl-CoA <=> CoA + 3-Oxo-OPC4-CoA (R07899, EC 2.3.1.16). Catalysed by acetyl-CoA acyltransferase: fadI, fadA.
Acetyl-CoA <=> Acetoacetyl-CoA. 2 Acetyl-CoA <=> CoA + Acetoacetyl-CoA (R00238, EC 2.3.1.16, 2.3.1.9). Catalysed by acetyl-CoA C-acetyltransferase: C1N69_09375, C1N69_18620; acetyl-CoA acyltransferase: fadI, fadA.
trans-Anhydromevalonate 5-phosphate <=> Isopentenyl phosphate. trans-Anhydromevalonate 5-phosphate <=> Isopentenyl phosphate + CO2 (R12895, EC 4.1.1.126). Catalysed by flavin prenyltransferase: C1N69_15995, C1N69_18165.
2-Phosphoglycolate <=> Glycolate. 2-Phosphoglycolate + H2O <=> Glycolate + Orthophosphate (R01334, EC 3.1.3.18). Catalysed by phosphoglycolate phosphatase: C1N69_21310.
Hydrogen peroxide <=> Oxygen. 2 Hydrogen peroxide <=> Oxygen + 2 H2O (R00009, EC 1.11.1.6). Catalysed by catalase: C1N69_04510, C1N69_09235.
Glyoxylate + L-Glutamate <=> 2-Oxoglutarate + Glycine. Glycine + 2-Oxoglutarate <=> Glyoxylate + L-Glutamate (R00372, EC 2.6.1.-). Catalysed by 2-aminoadipate transaminase: C1N69_17680.
Glycine <=> L-Serine. 5,10-Methylenetetrahydrofolate + Glycine + H2O <=> Tetrahydrofolate + L-Serine (R00945, EC 2.1.2.1). Catalysed by glycine hydroxymethyltransferase: C1N69_16960.
Hydroxypyruvate <=> D-Glycerate. D-Glycerate + NAD+ <=> Hydroxypyruvate + NADH + H+ (R01388, EC 1.1.1.81). Catalysed by glyoxylate/hydroxypyruvate/2-ketogluconate reductase: C1N69_00885; glyoxylate/hydroxypyruvate reductase: C1N69_08410.
Hydroxypyruvate <=> D-Glycerate. D-Glycerate + NADP+ <=> Hydroxypyruvate + NADPH + H+ (R01392, EC 1.1.1.79, 1.1.1.81). Catalysed by glyoxylate/hydroxypyruvate/2-ketogluconate reductase: C1N69_00885; glyoxylate/hydroxypyruvate reductase: C1N69_08410.
Glycine <=> Ammonia. Glycine + Tetrahydrofolate + NAD+ <=> 5,10-Methylenetetrahydrofolate + Ammonia + CO2 + NADH + H+ (R01221, EC 1.4.1.27). Catalysed by glycine cleavage system P protein (glycine dehydrogenase): C1N69_18805; dihydrolipoyl dehydrogenase: lpdA (C1N69_03675); glycine cleavage system T protein (aminomethyltransferase): gcvT (C1N69_18815); glycine cleavage system H protein: gcvH (C1N69_18810).
D-Fructose 6-phosphate <=> D-Mannose 6-phosphate. D-Mannose 6-phosphate <=> D-Fructose 6-phosphate (R00772, EC 5.3.1.8). Catalysed by mannose-6-phosphate isomerase: C1N69_09965.
D-Mannose 6-phosphate <=> D-Mannose 1-phosphate (R01818, EC 5.4.2.8). Catalysed by phosphomannomutase: C1N69_14975.
D-Mannose 1-phosphate <=> GDP-mannose. GTP + D-Mannose 1-phosphate <=> Diphosphate + GDP-mannose (R00885, EC 2.7.7.13). Catalysed by mannose-1-phosphate guanylyltransferase: manC (C1N69_14980).
Anthraniloyl-CoA <=> 2-Methylquinolin-4-ol. Anthraniloyl-CoA + 2 Malonyl-CoA <=> 2-Methylquinolin-4-ol + 3 CO2 + 3 CoA (R12049, EC 2.3.1.-). Catalysed by acyl carrier protein: C1N69_04250, C1N69_08715.
Indoleglycerol phosphate <=> Indole. Indoleglycerol phosphate <=> Indole + D-Glyceraldehyde 3-phosphate (R02340, EC 4.2.1.20). Catalysed by tryptophan synthase alpha chain: C1N69_12585; tryptophan synthase beta chain: trpB.
L-Methionine <=> S-Adenosyl-L-methionine. Orthophosphate + Diphosphate + S-Adenosyl-L-methionine <=> ATP + L-Methionine + H2O (R00177, EC 2.5.1.6). Catalysed by S-adenosylmethionine synthetase: metK (C1N69_18945).
Prephenate <=> L-Arogenate. Oxaloacetate + L-Arogenate <=> L-Aspartate + Prephenate (R01731, EC 2.6.1.57). Catalysed by aromatic-amino-acid transaminase: C1N69_01550.
L-Arogenate <=> L-Phenylalanine. L-Arogenate <=> L-Phenylalanine + H2O + CO2 (R00691, EC 4.2.1.51). Catalysed by chorismate mutase / prephenate dehydratase: pheA.
L-Lysine <=> Cadaverine. L-Lysine <=> Cadaverine + CO2 (R00462, EC 4.1.1.18). Catalysed by lysine decarboxylase: C1N69_04025.
L-Glutamate + L-Cysteine => gamma-L-Glutamyl-L-cysteine. ATP + L-Glutamate + L-Cysteine <=> ADP + Orthophosphate + gamma-L-Glutamyl-L-cysteine (R00894, EC 6.3.2.2). Catalysed by glutamate---cysteine ligase: gshA (C1N69_17840).
trans,trans-Farnesyl diphosphate <=> di-trans,poly-cis-Undecaprenyl diphosphate. trans,trans-Farnesyl diphosphate + 8 Isopentenyl diphosphate <=> di-trans,poly-cis-Undecaprenyl diphosphate + 8 Diphosphate (R06447, EC 2.5.1.31). Catalysed by undecaprenyl diphosphate synthase: C1N69_03965.
trans,trans-Farnesyl diphosphate <=> all-trans-Octaprenyl diphosphate. trans,trans-Farnesyl diphosphate + 5 Isopentenyl diphosphate <=> all-trans-Octaprenyl diphosphate + 5 Diphosphate (R09248, EC 2.5.1.90). Catalysed by octaprenyl-diphosphate synthase: C1N69_20360.
Acyl-carrier protein + Malonyl-CoA <=> Malonyl-[acyl-carrier protein]. Malonyl-CoA + Acyl-carrier protein <=> CoA + Malonyl-[acyl-carrier protein] (R01626, EC 2.3.1.39). Catalysed by [acyl-carrier-protein] S-malonyltransferase: C1N69_04300, fabD (C1N69_08705).
Acetyl-CoA <=> Malonyl-CoA. ATP + Acetyl-CoA + HCO3- <=> ADP + Orthophosphate + Malonyl-CoA (R00742, EC 6.4.1.2). Catalysed by acetyl-CoA carboxylase, biotin carboxylase subunit: accC (C1N69_20720); acetyl-CoA carboxylase carboxyl transferase subunit alpha: C1N69_04020; acetyl-CoA carboxylase carboxyl transferase subunit beta: C1N69_16020; acetyl-CoA carboxylase biotin carboxyl carrier protein: C1N69_20715.
Acetaldehyde <=> Acetate. Acetaldehyde + NAD+ + H2O <=> Acetate + NADH + H+ (R00710, EC 1.2.1.3). Catalysed by aldehyde dehydrogenase (NAD+): C1N69_02760.
Acetate <=> Acetyl-CoA. ATP + Acetate + CoA <=> AMP + Diphosphate + Acetyl-CoA (R00235, EC 6.2.1.1). Catalysed by acetyl-CoA synthetase: acs (C1N69_01655).
Propanoyl-CoA + Acetyl-CoA <=> 2-Methylacetoacetyl-CoA. Propanoyl-CoA + Acetyl-CoA <=> CoA + 2-Methylacetoacetyl-CoA (R00927, EC 2.3.1.16). Catalysed by acetyl-CoA acyltransferase: fadI, fadA.
cis-beta-D-Glucosyl-2-hydroxycinnamate <=> cis-2-Hydroxycinnamate. cis-beta-D-Glucosyl-2-hydroxycinnamate + H2O <=> cis-2-Hydroxycinnamate + D-Glucose (R04998, EC 3.2.1.21). Catalysed by beta-glucosidase: C1N69_15320.
Acetaldehyde <=> Acetate. Acetaldehyde + NADP+ + H2O <=> Acetate + NADPH + H+ (R00711, EC 1.2.1.-). Catalysed by aldehyde dehydrogenase: C1N69_00710.
Malonyl-CoA <=> Dodecanoyl-[acyl-carrier protein]. Malonyl-CoA + Acetyl-CoA <=> Dodecanoyl-[acyl-carrier protein] (R11671). Catalysed by 3-oxoacyl-[acyl-carrier protein] reductase: C1N69_04240, C1N69_05905, C1N69_08710; enoyl-[acyl-carrier protein] reductase I: fabI (C1N69_12440); [acyl-carrier-protein] S-malonyltransferase: C1N69_04300, fabD.
L-Aspartate <=> Oxaloacetate. L-Aspartate + 2-Oxoglutarate <=> Oxaloacetate + L-Glutamate (R00355, EC 2.6.1.1). Catalysed by aspartate aminotransferase: C1N69_07595.
Oxaloacetate <=> Phosphoenolpyruvate. ATP + Oxaloacetate <=> ADP + Phosphoenolpyruvate + CO2 (R00341, EC 4.1.1.49). Catalysed by phosphoenolpyruvate carboxykinase (ATP): pckA (C1N69_21405).
Pyruvate <=> Phosphoenolpyruvate. ATP + Pyruvate + H2O <=> AMP + Phosphoenolpyruvate + Orthophosphate (R00199, EC 2.7.9.2). Catalysed by pyruvate, water dikinase: C1N69_09435.
Pyruvate <=> Phosphoenolpyruvate. ATP + Pyruvate <=> ADP + Phosphoenolpyruvate (R00200, EC 2.7.1.40). Catalysed by pyruvate kinase: C1N69_09610, pyk (C1N69_13760), pyk (C1N69_16295).
Pyruvate <=> Acetyl-CoA. Pyruvate + CoA + NAD+ <=> Acetyl-CoA + CO2 + NADH + H+ (R00209, EC 1.2.1.104). Catalysed by pyruvate dehydrogenase E1 component: aceE (C1N69_03665); dihydrolipoyl dehydrogenase: lpdA; pyruvate dehydrogenase E2 component (dihydrolipoyllysine-residue acetyltransferase): aceF (C1N69_03670).
Pyruvate <=> Acetyl-CoA. 2 Reduced ferredoxin + Acetyl-CoA + CO2 + 2 H+ <=> 2 Oxidized ferredoxin + Pyruvate + CoA (R01196, EC 1.2.7.1). Catalysed by pyruvate-ferredoxin/flavodoxin oxidoreductase: nifJ (C1N69_12060).
4-Coumarate <=> 4-Hydroxystyrene. 4-Coumarate <=> 4-Hydroxystyrene + CO2 (R02952, EC 4.1.1.102). Catalysed by flavin prenyltransferase: C1N69_15995, C1N69_18165.
Sinapyl alcohol <=> Syringyl lignin (R03919, EC 1.11.1.21). Catalysed by catalase-peroxidase: katG (C1N69_22445).
Dopamine <=> 3,4-Dihydroxyphenylacetaldehyde. Dopamine + H2O + Oxygen <=> 3,4-Dihydroxyphenylacetaldehyde + Ammonia + Hydrogen peroxide (R04300, EC 1.4.3.21). Catalysed by primary-amine oxidase: C1N69_10505.
L-Tyrosine <=> 3-(4-Hydroxyphenyl)pyruvate. L-Tyrosine + 2-Oxoglutarate <=> 3-(4-Hydroxyphenyl)pyruvate + L-Glutamate (R00734, EC 2.6.1.1, 2.6.1.57, 2.6.1.9). Catalysed by aspartate aminotransferase: C1N69_07595; histidinol-phosphate aminotransferase: C1N69_14840; aromatic-amino-acid transaminase: C1N69_01550.
Coniferyl alcohol <=> Guaiacyl lignin (R02596, EC 1.11.1.21). Catalysed by catalase-peroxidase: katG.
4-Coumaryl alcohol <=> p-Hydroxyphenyl lignin (R04007, EC 1.11.1.21). Catalysed by catalase-peroxidase: katG.
Dimethylallyl diphosphate <=> tRNA containing 6-isopentenyladenosine. Dimethylallyl diphosphate + tRNA adenine <=> Diphosphate + tRNA containing 6-isopentenyladenosine (R01122, EC 2.5.1.75). Catalysed by tRNA dimethylallyltransferase: C1N69_02050.
Dimethylallyl diphosphate <=> 1-Hydroxy-2-methyl-2-butenyl 4-diphosphate. Dimethylallyl diphosphate + 2 Oxidized ferredoxin + H2O <=> 1-Hydroxy-2-methyl-2-butenyl 4-diphosphate + 2 Reduced ferredoxin + 2 H+ (R08210, EC 1.17.7.4). Catalysed by 4-hydroxy-3-methylbut-2-en-1-yl diphosphate reductase: C1N69_03290.
Menaquinone <=> Menaquinol. Menaquinone + H+ + NADH <=> Menaquinol + NAD+ (R02964, EC 1.6.5.2). Catalysed by NAD(P)H dehydrogenase (quinone): C1N69_10625; NAD(P)H dehydrogenase (quinone): C1N69_08245; NAD(P)H dehydrogenase (quinone): C1N69_02235.
Isochorismate <=> (2S,3S)-2,3-Dihydro-2,3-dihydroxybenzoate. Isochorismate + H2O <=> (2S,3S)-2,3-Dihydro-2,3-dihydroxybenzoate + Pyruvate (R03037, EC 3.3.2.1). Catalysed by bifunctional isochorismate lyase / aryl carrier protein: C1N69_05855.
(2S,3S)-2,3-Dihydro-2,3-dihydroxybenzoate <=> 2,3-Dihydroxybenzoate. (2S,3S)-2,3-Dihydro-2,3-dihydroxybenzoate + NAD+ <=> 2,3-Dihydroxybenzoate + NADH + H+ (R01505, EC 1.3.1.28). Catalysed by 2,3-dihydro-2,3-dihydroxybenzoate dehydrogenase: C1N69_05860.
2,3-Dihydroxybenzoate <=> Enterochelin. 6 ATP + 3 2,3-Dihydroxybenzoate + 3 L-Serine <=> Enterochelin + 6 AMP + 6 Diphosphate (R07644, EC 6.3.2.14). Catalysed by bifunctional isochorismate lyase / aryl carrier protein: C1N69_05855; enterobactin synthetase component D / holo-[acyl-carrier protein] synthase: C1N69_05795; 2,3-dihydroxybenzoate---[aryl-carrier protein] ligase: C1N69_05850; L-serine---[L-seryl-carrier protein] ligase: entF (C1N69_05815).
Phylloquinol <=> Phylloquinone. Phylloquinone + NADH + H+ <=> Phylloquinol + NAD+ (R03816, EC 1.6.5.2). Catalysed by NAD(P)H dehydrogenase (quinone): C1N69_10625; NAD(P)H dehydrogenase (quinone): C1N69_08245; NAD(P)H dehydrogenase (quinone): C1N69_02235.
(S)-2-Acetolactate <=> (R)-Acetoin. (S)-2-Acetolactate <=> (R)-Acetoin + CO2 (R02948, EC 4.1.1.5). Catalysed by acetolactate decarboxylase: budA (C1N69_05705).
Diacetyl <=> (S)-Acetoin. Diacetyl + NADH + H+ <=> (S)-Acetoin + NAD+ (R09078, EC 1.1.1.304). Catalysed by meso-butanediol dehydrogenase / (S,S)-butanediol dehydrogenase / diacetyl reductase: C1N69_05715.
L-Valine <=> 3-Methyl-2-oxobutanoic acid. L-Valine + Pyruvate <=> 3-Methyl-2-oxobutanoic acid + L-Alanine (R01215, EC 2.6.1.66). Catalysed by valine--pyruvate aminotransferase: C1N69_00785; alanine-synthesizing transaminase: C1N69_15865.
2-Oxoglutarate <=> Succinyl-CoA. 2-Oxoglutarate + CoA + NAD+ <=> Succinyl-CoA + CO2 + NADH + H+ (R08549, EC 1.2.1.105). Catalysed by 2-oxoglutarate dehydrogenase E1 component: C1N69_06410; dihydrolipoyl dehydrogenase: lpdA; 2-oxoglutarate dehydrogenase E2 component (dihydrolipoamide succinyltransferase): C1N69_06415.
L-Glutamate <=> 2-Oxoglutarate. 2 L-Glutamate + NADP+ <=> L-Glutamine + 2-Oxoglutarate + NADPH + H+ (R00114, EC 1.4.1.13). Catalysed by glutamate synthase (NADPH) large chain: C1N69_20535; glutamate synthase (NADPH) small chain: C1N69_20540.
L-Glutamate <=> L-Glutamyl 5-phosphate. ATP + L-Glutamate <=> ADP + L-Glutamyl 5-phosphate (R00239, EC 2.7.2.11). Catalysed by glutamate 5-kinase: C1N69_04460.
L-Glutamate <=> N-Acetyl-L-glutamate. Acetyl-CoA + L-Glutamate <=> CoA + N-Acetyl-L-glutamate (R00259, EC 2.3.1.1). Catalysed by amino-acid N-acetyltransferase: C1N69_18465.
N-Acetyl-L-glutamate <=> N-Acetyl-L-glutamate 5-phosphate. ATP + N-Acetyl-L-glutamate <=> ADP + N-Acetyl-L-glutamate 5-phosphate (R02649, EC 2.7.2.8). Catalysed by acetylglutamate kinase: argB (C1N69_22410).
L-Glutamate + L-Aspartate 4-semialdehyde <=> 2-Oxoglutarate + L-2,4-Diaminobutanoate (R06977, EC 2.6.1.76). Catalysed by diaminobutyrate-2-oxoglutarate transaminase: C1N69_15210.
Links L-2,4-Diaminobutanoate and 1,3-Diaminopropane. L-2,4-Diaminobutanoate <=> 1,3-Diaminopropane + CO2 (R07650, EC 4.1.1.86). Catalysed by L-2,4-diaminobutyrate decarboxylase: C1N69_15215.
Uroporphyrinogen I <=> Coproporphyrinogen I. Uroporphyrinogen I <=> Coproporphyrinogen I + 4 CO2 (R04972, EC 4.1.1.37). Catalysed by uroporphyrinogen decarboxylase: C1N69_01140.
Heme <=> Heme O. Heme + H2O + trans,trans-Farnesyl diphosphate <=> Heme O + Diphosphate (R07411, EC 2.5.1.141). Catalysed by heme o synthase: C1N69_04900.
3-Phospho-D-glycerate <=> 3-Phospho-D-glyceroyl phosphate. ATP + 3-Phospho-D-glycerate <=> ADP + 3-Phospho-D-glyceroyl phosphate (R01512, EC 2.7.2.3). Catalysed by phosphoglycerate kinase: C1N69_18900.
3-Phospho-D-glycerate <=> 3-Phosphonooxypyruvate. 3-Phospho-D-glycerate + NAD+ <=> 3-Phosphonooxypyruvate + NADH + H+ (R01513, EC 1.1.1.95). Catalysed by D-3-phosphoglycerate dehydrogenase / 2-oxoglutarate reductase: C1N69_18860.
L-Serine <=> Pyruvate. L-Serine <=> Pyruvate + Ammonia (R00220, EC 4.3.1.17, 4.3.1.19). Catalysed by L-serine dehydratase: C1N69_13540, C1N69_18390; threonine dehydratase: C1N69_20055, ilvA (C1N69_22280).
L-Serine <=> O-Phospho-L-serine. O-Phospho-L-serine + H2O <=> L-Serine + Orthophosphate (R00582, EC 3.1.3.3). Catalysed by phosphoserine phosphatase: serB (C1N69_03100).
O-Phospho-L-serine <=> 3-Phosphonooxypyruvate. O-Phospho-L-serine + 2-Oxoglutarate <=> 3-Phosphonooxypyruvate + L-Glutamate (R04173, EC 2.6.1.52). Catalysed by phosphoserine aminotransferase: C1N69_07490.
L-Serine <=> L-Cysteine. L-Serine + Hydrogen sulfide <=> L-Cysteine + H2O (R00891, EC 4.2.1.22). Catalysed by cystathionine beta-synthase: C1N69_09620.
L-Serine <=> L-Cystathionine. L-Serine + L-Homocysteine <=> L-Cystathionine + H2O (R01290, EC 4.2.1.22). Catalysed by cystathionine beta-synthase: C1N69_09620.
L-Cystathionine <=> L-Cysteine. L-Cystathionine + H2O <=> L-Cysteine + Ammonia + 2-Oxobutanoate (R01001, EC 4.4.1.1). Catalysed by cystathionine gamma-lyase: C1N69_09615.
L-Cystathionine <=> L-Homocysteine. L-Cystathionine + H2O <=> L-Homocysteine + Ammonia + Pyruvate (R01286, EC 4.4.1.13). Catalysed by cysteine-S-conjugate beta-lyase: C1N69_19295; cysteine-S-conjugate beta-lyase: C1N69_09940.
L-Homocysteine <=> L-Methionine. 5-Methyltetrahydrofolate + L-Homocysteine <=> Tetrahydrofolate + L-Methionine (R00946, EC 2.1.1.13). Catalysed by 5-methyltetrahydrofolate--homocysteine methyltransferase: C1N69_01220.
2-(2'-Methylthio)ethylmalic acid <=> 3-(2'-Methylthio)ethylmalic acid (R08620, EC 4.2.1.170). Catalysed by 3-isopropylmalate/(R)-2-methylmalate dehydratase large subunit: leuC.
2-Oxo-5-methylthiopentanoic acid <=> Homomethionine. 2-Oxo-5-methylthiopentanoic acid + L-Amino acid <=> Homomethionine + 2-Oxo acid (R08622, EC 2.6.1.-). Catalysed by branched-chain amino acid aminotransferase: C1N69_22290.
L-Homocysteine <=> L-Methionine. 5-Methyltetrahydropteroyltri-L-glutamate + L-Homocysteine <=> Tetrahydropteroyltri-L-glutamate + L-Methionine (R04405, EC 2.1.1.14). Catalysed by 5-methyltetrahydropteroyltriglutamate--homocysteine methyltransferase: C1N69_10775, C1N69_22030.
L-Homocysteine <=> L-Methionine. S-Methyl-L-methionine + L-Homocysteine <=> 2 L-Methionine (R11063, EC 2.1.1.10). Catalysed by homocysteine S-methyltransferase: C1N69_04570.
D-Glycerate <=> 2-Phospho-D-glycerate. D-Glycerate + ATP <=> 2-Phospho-D-glycerate + ADP (R08572, EC 2.7.1.165). Catalysed by glycerate 2-kinase: C1N69_18325.
2-Phospho-D-glycerate <=> Phosphoenolpyruvate. 2-Phospho-D-glycerate <=> Phosphoenolpyruvate + H2O (R00658, EC 4.2.1.11). Catalysed by enolase 1/2/3: C1N69_18295.
2-Phospho-D-glycerate <=> 3-Phospho-D-glycerate (R01518, EC 5.4.2.11, 5.4.2.12). Catalysed by 2,3-bisphosphoglycerate-dependent phosphoglycerate mutase: C1N69_06535; 2,3-bisphosphoglycerate-independent phosphoglycerate mutase: C1N69_00605; 2,3-bisphosphoglycerate-dependent phosphoglycerate mutase: C1N69_03150.
Ammonia <=> Carbamoyl phosphate. ATP + Ammonia + HCO3- <=> ADP + Carbamoyl phosphate + H2O (R00150, EC 2.7.2.2). Catalysed by carbamate kinase: arcC (C1N69_02545), C1N69_17700.
Ammonia <=> L-Glutamine. L-Glutamine + H2O <=> L-Glutamate + Ammonia (R00256, EC 3.5.1.2, 6.3.5.5). Catalysed by glutaminase: C1N69_07880, C1N69_11180; carbamoyl-phosphate synthase large subunit: carB; carbamoyl-phosphate synthase small subunit: C1N69_03300.
L-Proline <=> (S)-1-Pyrroline-5-carboxylate. L-Proline + NAD+ <=> (S)-1-Pyrroline-5-carboxylate + NADH + H+ (R01248, EC 1.5.1.2). Catalysed by pyrroline-5-carboxylate reductase: C1N69_04690.
L-Proline <=> (S)-1-Pyrroline-5-carboxylate. L-Proline + NADP+ <=> (S)-1-Pyrroline-5-carboxylate + NADPH + H+ (R01251, EC 1.5.1.2). Catalysed by pyrroline-5-carboxylate reductase: C1N69_04690.
L-Proline <=> (S)-1-Pyrroline-5-carboxylate. L-Proline + Quinone <=> (S)-1-Pyrroline-5-carboxylate + Hydroquinone (R01253, EC 1.5.5.2). Catalysed by RHH-type transcriptional regulator, proline utilization regulon repressor / proline dehydrogenase / delta 1-pyrroline-5-carboxylate dehydrogenase: putA (C1N69_08340).
ATP + Glycerol <=> ADP + sn-Glycerol 3-phosphate (R00847, EC 2.7.1.30). Catalysed by glycerol kinase: glpK (C1N69_22520).
Links Glycerol and Glycerone. Glycerol + NAD+ <=> Glycerone + NADH + H+ (R01034, EC 1.1.1.6). Catalysed by glycerol dehydrogenase: gldA (C1N69_22440).
ATP + Glycerone <=> ADP + Glycerone phosphate (R01011, EC 2.7.1.29). Catalysed by glycerone kinase: C1N69_20515.
Links D-Glyceraldehyde and D-Glycerate. D-Glyceraldehyde + NAD+ + H2O <=> D-Glycerate + NADH + H+ (R01752, EC 1.2.1.3). Catalysed by aldehyde dehydrogenase (NAD+): C1N69_02760.
Phosphatidate <=> CDP-diacylglycerol. CDP-diacylglycerol + H2O <=> CMP + Phosphatidate (R01797, EC 3.6.1.26). Catalysed by CDP-diacylglycerol pyrophosphatase: C1N69_22555.
CDP-diacylglycerol <=> Phosphatidylserine. CDP-diacylglycerol + L-Serine <=> CMP + Phosphatidylserine (R01800, EC 2.7.8.8). Catalysed by CDP-diacylglycerol---serine O-phosphatidyltransferase: C1N69_17145.
Phosphatidylserine <=> Phosphatidylethanolamine. Phosphatidylserine <=> Phosphatidylethanolamine + CO2 (R02055, EC 4.1.1.65). Catalysed by phosphatidylserine decarboxylase: psd (C1N69_01990).
Phosphatidate <=> CDP-diacylglycerol. CTP + Phosphatidate <=> Diphosphate + CDP-diacylglycerol (R01799, EC 2.7.7.41). Catalysed by phosphatidate cytidylyltransferase: C1N69_03970.
Phosphatidate <=> 1-Acyl-sn-glycerol 3-phosphate. Phosphatidate + CoA <=> 1-Acyl-sn-glycerol 3-phosphate + Acyl-CoA (R02241, EC 2.3.1.51). Catalysed by 1-acyl-sn-glycerol-3-phosphate acyltransferase: C1N69_19340.
1,2-Diacyl-sn-glycerol <=> Phosphatidate. ATP + 1,2-Diacyl-sn-glycerol <=> ADP + Phosphatidate (R02240, EC 2.7.1.107). Catalysed by diacylglycerol kinase (ATP): C1N69_01490.
Phosphatidylcholine <=> (9Z,12Z,15Z)-Octadecatrienoic acid. Phosphatidylcholine + H2O <=> 1-Acyl-sn-glycero-3-phosphocholine + (9Z,12Z,15Z)-Octadecatrienoic acid (R07859, EC 3.1.1.4). Catalysed by phospholipase A1/A2: C1N69_22070.
